Polycyclic aromatic hydrocarbon degradation - Pseudonocardia sp. HH130630-07
KEGG pathway phh00624
Organism: Pseudonocardia sp. HH130630-07 (Prokaryotes > Bacteria > Actinomycetota > Pseudonocardia)
Derived from the reference map by orthology, which does not show that the pathway is active here.
Only part of this genome's gene assignments is listed here.
Class: Metabolism > Xenobiotics biodegradation and metabolism

## Reactions
* 3,4-Dihydroxybenzoate => 3-Carboxy-cis,cis-muconate. 3,4-Dihydroxybenzoate + Oxygen <=> 3-Carboxy-cis,cis-muconate (R01631, EC 1.13.11.3). Catalysed by protocatechuate 3,4-dioxygenase, alpha subunit: AFB00_18405; protocatechuate 3,4-dioxygenase, beta subunit: AFB00_18400.
